lactose and galactose degradation I in an organism or community that the file does not name
Subsystem of ccme_p (ZOROLOLO/Chroococcidiopsis_GEM), a genome-scale metabolic model of an organism or community that the file does not name. It holds 3 reactions and 2 genes.

reaction | equation | compartment | EC | gene rule | PMID
ATP:D-tagatose-6-phosphate 1-phosphotransferase | ATP + D-Tagatose 6-phosphate → H+ + ADP + D-Tagatose 1,6-biphosphate | cytosol | 2.7.1.11 | NZ_CP083761_1_4956 | -
Lactose 6-phosphate 6-phosphogalactohydrolase | H2O + Lactose-6-phosphate → beta-D-Glucose + 6-Phospho-D-galactose | cytosol | 3.2.1.85 | NZ_CP083761_1_1846 | -
6-phospho-beta-galactosidase | H2O + Lactose-6-phosphate → D-Glucose + 6-Phospho-D-galactose | cytosol | 3.2.1.85 | NZ_CP083761_1_1846 | -

Genes: NZ_CP083761_1_4956, NZ_CP083761_1_1846